Carbohydrate Metabolism in an organism or community that the file does not name
Subsystem of carve_gram_Btheta (inestm28/BioinformaticsDissertation2022), a genome-scale metabolic model of an organism or community that the file does not name. It holds 5 reactions and 3 genes.
The model file names no subsystems; reactions are grouped by the subsystem or pathway that their identifiers have in BiGG, VMH, KEGG or MetaCyc, so a group may be only a fragment of its pathway.

reaction | equation | compartment | EC | gene rule | PMID
GLCE: Alpha-D-Glucose 1-epimerase | D-Glucose ⇌ Beta-D-Glucose | cytosol | - | - | -
GLCBPP: ATP D-glucose 6-phosphotransferase | ATP + Beta-D-Glucose → ADP + Beta D glucose 6 phosphate + H+ | cytosol | - | WP_008766590.1 | -
GalMr: Aldose 1-epimerase | Alpha D-glucose ⇌ D-Glucose | cytosol | 5.1.3.3 | WP_011108863.1 | -
HEX1_1: Hexokinase (D-glucose:ATP) | ATP + D-Glucose → ADP + D-Glucose 6-phosphate + H+ | cytosol | - | WP_008766590.1 | -
RBK2: Ribokinase reversible | ATP + D-Ribose → ADP + Alpha-D-Ribose 5-phosphate + H+ | cytosol | - | WP_011108490.1 | -

Genes: WP_008766590.1, WP_011108863.1, WP_011108490.1